SRR9220446.asm1 (Gibbons-Lab/2021_microbiome_course_data): Glyoxylate and dicarboxylate metabolism
Organism: an organism or community that the file does not name
5 reactions and 11 genes.
The model file names no subsystems; reactions are grouped by the subsystem or pathway that their identifiers have in BiGG, VMH, KEGG or MetaCyc, so a group may be only a fragment of its pathway.

1. 2-dehydro-3-deoxy-phosphogluconate aldolase (DDPGA), EC 4.1.3.16, 4.1.3.42
   4 Hydroxy 2 oxoglutarate <=> Glyoxylate + Pyruvate  (cytosol)
   Genes: k141_51_119 or k141_62_63

2. Glyoxylate oxidase (GLXO1)
   Glyoxylate + H2O + Nicotinamide adenine dinucleotide => 2 H+ + Nicotinamide adenine dinucleotide - reduced + Oxalate  (cytosol)
   Genes: k141_91_29

3. Glycolate oxidase (GLYCTO1), EC 1.1.3.15
   Glycolate + O2 => Glyoxylate + Hydrogen peroxide  (cytosol)
   Genes: k141_111_149 or (k141_111_150 and k141_111_151) or (k141_111_149 and k141_111_150 and k141_111_151)

4. (3R)-3-Hydroxybutanoyl-CoA hydro-lyase (HBCHLR), EC 4.2.1.55
   (R)-3-Hydroxybutyryl-CoA <=> Crotonoyl-CoA + H2O  (cytosol)
   Genes: k141_104_212 or k141_104_252 or k141_104_253

5. Tartronate semialdehyde reductase (NADP) (TRSARyr)
   2-Hydroxy-3-oxopropanoate + H+ + Nicotinamide adenine dinucleotide phosphate - reduced => (R)-Glycerate + Nicotinamide adenine dinucleotide phosphate  (cytosol)
   Genes: k141_111_7 or k141_119_36

Genes: k141_51_119, k141_62_63, k141_91_29, k141_111_149, k141_111_150, k141_111_151, k141_104_212, k141_104_252, k141_104_253, k141_111_7, k141_119_36